AGORA2 Enterococcus pallens DSM 15690: Starch and sucrose metabolism
Organism: Enterococcus pallens DSM 15690
19 reactions and 30 genes.

1. 1,4-beta-D-Glucan glucohydrolase (BGLA), EC 3.2.1.21
   cellobiose + H2O -> 2 D-glucose  (cytosol)
   Genes: RV10_RS02200 or RV10_RS09345 or RV10_RS08235 or RV10_RS10200 or RV10_RS12215 or RV10_RS08220 or RV10_RS12365 or RV10_RS05220 or RV10_RS14380 or RV10_RS09850 or RV10_RS03745 or RV10_RS00185 or RV10_RS11935

2. beta-glucosidase (methyl-alpha-D-glucoside) (MADGBG), EC 3.2.1.21
   H2O + alpha-Methyl-D-glucoside <-> D-glucose + methanol  (cytosol)
   Genes: RV10_RS09345 or RV10_RS08235 or RV10_RS02200 or RV10_RS10200 or RV10_RS12215 or RV10_RS03745 or RV10_RS00185 or RV10_RS11935 or RV10_RS12365 or RV10_RS08220 or RV10_RS09850 or RV10_RS05220 or RV10_RS14380

3. beta-glucosidase (MBDGBG), EC 3.2.1.21
   H2O + beta-Methylglucoside <-> D-glucose + methanol  (cytosol)
   Genes: RV10_RS12215 or RV10_RS08220 or RV10_RS12365 or RV10_RS05220 or RV10_RS09850 or RV10_RS14380 or RV10_RS03745 or RV10_RS11935 or RV10_RS00185 or RV10_RS02200 or RV10_RS09345 or RV10_RS08235 or RV10_RS10200

4. Maltose phosphorylase (MLTP4), EC 2.4.1.8
   Maltose + phosphate <-> beta D-Glucose 1-phosphate + D-glucose  (cytosol)
   Genes: RV10_RS07925 and RV10_RS07925

5. alpha,alpha-Trehalose:orthophosphate beta-D-glucosyltransferase (TREGLUDR2), EC 2.4.1.64
   phosphate + Trehalose <-> beta D-Glucose 1-phosphate + D-glucose  (cytosol)
   Genes: RV10_RS07925 and RV10_RS07925

6. Maltodextrin glucosidase (dextrin) (DEXTRINASE), EC 3.2.1.20
   Dextrin + 5 H2O -> 6 D-glucose  (cytosol)
   Genes: RV10_RS18520

7. beta-fructofuranosidase (FFSD), EC 3.2.1.26
   H2O + Sucrose 6-phosphate -> D-Fructose + D-Glucose 6-phosphate  (cytosol)
   Genes: RV10_RS12220 or RV10_RS08015 or RV10_RS16725 or RV10_RS09010

8. glycogen synthase (ADPGlc) (GLCS1), EC 2.4.1.21
   ADP alpha-D-glucoside(2-) -> ADP + Glycogen + H+  (cytosol)
   Genes: RV10_RS02120

9. glycogen phosphorylase (GLCP)
   Glycogen + phosphate -> D-Glucose 1-phosphate  (cytosol)
   Genes: RV10_RS02125

10. Isomaltose 6-alpha-D-glucanohydrolase (ISOMALT), EC 3.2.1.10
   H2O + Isomaltose, Brachiose -> 2 D-glucose  (cytosol)
   Genes: RV10_RS18520

11. maltose-6-phosphate hydrolase (MALT6PH), EC 3.2.1.122
   H2O + Maltose 6-phosphate -> D-Glucose 6-phosphate + D-glucose  (cytosol)
   Genes: RV10_RS14040 or RV10_RS10455 or RV10_RS12265

12. Maltodextrin glucosidase (maltoheptaose) (MLTG5), EC 3.2.1.1
   H2O + maltoheptaose -> D-glucose + Maltohexaose  (cytosol)
   Genes: RV10_RS18520

13. Maltodextrin glucosidase (maltohexaose) (MLTG4), EC 3.2.1.1
   H2O + Maltohexaose -> D-glucose + maltopentaose  (cytosol)
   Genes: RV10_RS18520

14. Maltodextrin glucosidase (maltopentaose) (MLTG3), EC 3.2.1.1
   H2O + maltopentaose -> D-glucose + Maltotetraose  (cytosol)
   Genes: RV10_RS18520

15. Maltodextrin glucosidase (maltotetraose) (MLTG2), EC 3.2.1.1
   H2O + Maltotetraose -> D-glucose + maltotriose  (cytosol)
   Genes: RV10_RS18520

16. Maltodextrin Glucosidase (Maltotriose) (MLTG1), EC 3.2.1.20
   H2O + maltotriose -> D-glucose + Maltose  (cytosol)
   Genes: RV10_RS18520

17. Alpha-Glucosidase (MALT), EC 3.2.1.20
   H2O + Maltose -> 2 D-glucose  (cytosol)
   Genes: RV10_RS18520 or RV10_RS08545

18. maltose O-acetyltransferase (MALTATr), EC 2.3.1.79
   Acetyl-CoA + Maltose <-> Acetyl-maltose + CoA  (cytosol)
   Genes: RV10_RS22670 or RV10_RS22660 or RV10_RS20860

19. trehalose-6-phosphate hydrolase (TRE6PH), EC 3.2.1.93
   H2O + alpha,alpha-Trehalose 6-phosphate -> D-Glucose 6-phosphate + D-glucose  (cytosol)
   Genes: RV10_RS20745 or RV10_RS02345

Genes: RV10_RS02200, RV10_RS09345, RV10_RS08235, RV10_RS10200, RV10_RS12215, RV10_RS08220, RV10_RS12365, RV10_RS05220, RV10_RS14380, RV10_RS09850, RV10_RS03745, RV10_RS00185, RV10_RS11935, RV10_RS18520, RV10_RS12220, RV10_RS08015, RV10_RS16725, RV10_RS09010, RV10_RS02125, RV10_RS02120, RV10_RS08545, RV10_RS14040, RV10_RS10455, RV10_RS12265, RV10_RS22670, RV10_RS22660, RV10_RS20860, RV10_RS07925, RV10_RS20745, RV10_RS02345